# Thiamine metabolism - Microbacterium sp. BDGP8
KEGG pathway mibd00730
Organism: Microbacterium sp. BDGP8 (Prokaryotes > Bacteria > Actinomycetota > Microbacterium)
The steps and any description are KEGG's general ones. This genome's genes are matched to them by orthology.
Only part of this genome's gene assignments is listed here.
Class: Metabolism > Metabolism of cofactors and vitamins

## Thiamine salvage pathway, HMP/HET => TMP (module M00899, complete in this genome)
1. 5-(2-Hydroxyethyl)-4-methylthiazole => 4-Methyl-5-(2-phosphooxyethyl)thiazole. Reaction R04448.
2. New starting compound: 4-Amino-5-hydroxymethyl-2-methylpyrimidine => 4-Amino-2-methyl-5-(phosphooxymethyl)pyrimidine. ATP + 4-Amino-5-hydroxymethyl-2-methylpyrimidine <=> ADP + 4-Amino-2-methyl-5-(phosphooxymethyl)pyrimidine (R03471, EC 2.7.1.49). Catalysed by hydroxymethylpyrimidine kinase / phosphomethylpyrimidine kinase / thiamine-phosphate diphosphorylase: thiD (P6897_02520).
3. 4-Amino-2-methyl-5-(phosphooxymethyl)pyrimidine => 4-Amino-5-hydroxymethyl-2-methylpyrimidine diphosphate. ATP + 4-Amino-2-methyl-5-(phosphooxymethyl)pyrimidine <=> ADP + 4-Amino-5-hydroxymethyl-2-methylpyrimidine diphosphate (R04509, EC 2.7.4.7). Catalysed by hydroxymethylpyrimidine kinase / phosphomethylpyrimidine kinase / thiamine-phosphate diphosphorylase: thiD.
4. 4-Amino-5-hydroxymethyl-2-methylpyrimidine diphosphate + 4-Methyl-5-(2-phosphooxyethyl)thiazole => Thiamin monophosphate. 4-Amino-5-hydroxymethyl-2-methylpyrimidine diphosphate + 4-Methyl-5-(2-phosphooxyethyl)thiazole <=> Diphosphate + Thiamin monophosphate (R03223, EC 2.5.1.3). Catalysed by hydroxymethylpyrimidine kinase / phosphomethylpyrimidine kinase / thiamine-phosphate diphosphorylase: thiD.

## Further reactions
* 4-Amino-5-hydroxymethyl-2-methylpyrimidine diphosphate + 2-(2-Carboxy-4-methylthiazol-5-yl)ethyl phosphate => Thiamin monophosphate. 4-Amino-5-hydroxymethyl-2-methylpyrimidine diphosphate + 2-(2-Carboxy-4-methylthiazol-5-yl)ethyl phosphate <=> Thiamin monophosphate + Diphosphate + CO2 (R10712, EC 2.5.1.3). Catalysed by hydroxymethylpyrimidine kinase / phosphomethylpyrimidine kinase / thiamine-phosphate diphosphorylase: thiD.
* Thiamin monophosphate => Thiamin diphosphate. ATP + Thiamin monophosphate <=> ADP + Thiamin diphosphate (R00617, EC 2.7.4.16). Catalysed by thiamine-monophosphate kinase: thiL (P6897_07560).

## Modules complete in this genome
* Thiamine salvage pathway, HMP/HET => TMP (M00899)
